A KEGG organism pathway
Organism: Rhodococcoides fascians PBTS 2 (Prokaryotes > Bacteria > Actinomycetota > Rhodococcoides)
The steps and any description are KEGG's general ones. This genome's genes are matched to them by orthology.

Reactions
* Perillyl aldehyde => Perillic acid. Perillyl aldehyde + H2O + NAD+ <=> Perillic acid + NADH + H+ (R06366, EC 1.2.1.3). Catalysed by aldehyde dehydrogenase (NAD+): styD_2 (A3Q41_02910).
* Limonene-1,2-epoxide => Limonene-1,2-diol. Limonene-1,2-epoxide + H2O <=> Limonene-1,2-diol (R05784, EC 3.3.2.8). Catalysed by limonene-1,2-epoxide hydrolase: ephG (A3Q41_00310).
* (4S)-Limonene-1,2-epoxide => (1R,2R,4S)-Limonene-1,2-diol. (4S)-Limonene-1,2-epoxide + H2O <=> (1R,2R,4S)-Limonene-1,2-diol (R09387, EC 3.3.2.8). Catalysed by limonene-1,2-epoxide hydrolase: ephG.

The pathway described above: Limonene and pinene degradation - Rhodococcoides fascians PBTS 2
KEGG pathway rhs00903
Class: Metabolism > Metabolism of terpenoids and polyketides
